# Arginine biosynthesis - Rhizobium etli bv. phaseoli IE4803
KEGG pathway rep00220
Organism: Rhizobium etli bv. phaseoli IE4803 (Prokaryotes > Bacteria > Alphaproteobacteria > Rhizobium)
Projected from a reference pathway through KEGG orthologs, so not all of it need apply to this organism.
Class: Metabolism > Amino acid metabolism

Ornithine biosynthesis, glutamate => ornithine (module M00028, complete in this genome):
(1) L-Glutamate => N-Acetyl-L-glutamate. Acetyl-CoA + L-Glutamate <=> CoA + N-Acetyl-L-glutamate (R00259, EC 2.3.1.1). Catalysed by glutamate N-acetyltransferase / amino-acid N-acetyltransferase: argJ (IE4803_CH04140).
(2) N-Acetyl-L-glutamate => N-Acetyl-L-glutamate 5-phosphate. ATP + N-Acetyl-L-glutamate <=> ADP + N-Acetyl-L-glutamate 5-phosphate (R02649, EC 2.7.2.8). Catalysed by acetylglutamate kinase: argB (IE4803_CH00458).
(3) N-Acetyl-L-glutamate 5-phosphate => N-Acetyl-L-glutamate 5-semialdehyde. N-Acetyl-L-glutamate 5-semialdehyde + Orthophosphate + NADP+ <=> N-Acetyl-L-glutamate 5-phosphate + NADPH + H+ (R03443, EC 1.2.1.38). Catalysed by N-acetyl-gamma-glutamyl-phosphate reductase: argC (IE4803_CH01563).
(4) N-Acetyl-L-glutamate 5-semialdehyde => N-Acetylornithine. N-Acetylornithine + 2-Oxoglutarate <=> N-Acetyl-L-glutamate 5-semialdehyde + L-Glutamate (R02283, EC 2.6.1.11). Catalysed by acetylornithine/N-succinyldiaminopimelate aminotransferase: argD (IE4803_CH00555).
(5) N-Acetylornithine => L-Ornithine. N-Acetylornithine + H2O <=> Acetate + L-Ornithine (R00669, EC 3.5.1.16). Catalysed by acetylornithine deacetylase: argE-1 (IE4803_CH03636), argE-2 (IE4803_PC00350). Alternatively: N-Acetylornithine + L-Glutamate <=> L-Ornithine + N-Acetyl-L-glutamate (R02282, EC 2.3.1.35). Catalysed by glutamate N-acetyltransferase / amino-acid N-acetyltransferase: argJ.

Arginine biosynthesis, ornithine => arginine (module M00844, complete in this genome):
(1) Carbamoyl phosphate + L-Ornithine => L-Citrulline. Carbamoyl phosphate + L-Ornithine <=> Orthophosphate + L-Citrulline (R01398, EC 2.1.3.3). Catalysed by ornithine carbamoyltransferase: argF (IE4803_CH00556), IE4803_CH02597.
(2) L-Citrulline + L-Aspartate => N-(L-Arginino)succinate. ATP + L-Citrulline + L-Aspartate <=> AMP + Diphosphate + N-(L-Arginino)succinate (R01954, EC 6.3.4.5). Catalysed by argininosuccinate synthase: argG-1 (IE4803_CH02700), argG-2 (IE4803_CH04308).
(3) N-(L-Arginino)succinate => L-Arginine + Fumarate. N-(L-Arginino)succinate <=> Fumarate + L-Arginine (R01086, EC 4.3.2.1). Catalysed by argininosuccinate lyase: argH (IE4803_CH04169).

Ornithine-ammonia cycle (module M00978, partly present):
(1) Ammonia => L-Glutamine. ATP + L-Glutamate + Ammonia <=> ADP + Orthophosphate + L-Glutamine (R00253, EC 6.3.1.2). Catalysed by glutamine synthetase: IE4803_CH00734, IE4803_CH01358, glnA (IE4803_CH02113), IE4803_CH03114, glnII (IE4803_CH03328), glnT (IE4803_PA00370).
(2) L-Glutamine => Carbamoyl phosphate. 2 ATP + L-Glutamine + HCO3- + H2O <=> 2 ADP + Orthophosphate + L-Glutamate + Carbamoyl phosphate (R00575, EC 6.3.5.5). Catalysed by carbamoyl-phosphate synthase large subunit: carB (IE4803_CH03195); carbamoyl-phosphate synthase small subunit: carA (IE4803_CH03185).
(3) Carbamoyl phosphate => L-Citrulline. Reaction R01398 (argF, IE4803_CH02597), as in step 1 of module M00844.
(4) L-Citrulline => N-(L-Arginino)succinate. Reaction R01954 (argG-1, argG-2), as in step 2 of module M00844.
(5) N-(L-Arginino)succinate => L-Arginine. Reaction R01086 (argH), as in step 3 of module M00844.
(6) L-Arginine => CO2 + Ammonia. Reaction R13308. No gene is listed for this step.

Further reactions:
  N-Acetyl-L-citrulline => L-Citrulline. N-Acetyl-L-citrulline + H2O <=> Acetate + L-Citrulline (R09107, EC 3.5.1.16). Catalysed by acetylornithine deacetylase: argE-1, argE-2.
  L-Arginine => L-Ornithine + Urea. L-Arginine + H2O <=> L-Ornithine + Urea (R00551, EC 3.5.3.1). Catalysed by arginase: arcB (IE4803_CH04232).
  L-Glutamate <=> Ammonia. L-Glutamate + NAD+ + H2O <=> 2-Oxoglutarate + Ammonia + NADH + H+ (R00243, EC 1.4.1.2). Catalysed by glutamate dehydrogenase: gdhB (IE4803_CH04491).
  L-Glutamine => Ammonia. L-Glutamine + H2O <=> L-Glutamate + Ammonia (R00256, EC 3.5.1.2, 6.3.5.5). Catalysed by glutaminase: glsA (IE4803_CH02350); carbamoyl-phosphate synthase large subunit: carB; carbamoyl-phosphate synthase small subunit: carA; phosphoribosylformylglycinamidine synthase subunit PurQ / glutaminase: purQ (IE4803_CH02334).
  Urea <=> Urea-1-carboxylate. ATP + Urea + HCO3- <=> ADP + Orthophosphate + Urea-1-carboxylate (R00774, EC 6.3.4.6). Catalysed by urea/guanidine carboxylase: IE4803_CH03761.
  Urea-1-carboxylate => CO2. Urea-1-carboxylate + H2O <=> 2 CO2 + 2 Ammonia (R00005, EC 3.5.1.54). Catalysed by allophanate hydrolase: IE4803_CH03762.
  Urea => Ammonia + HCO3-. Urea + 2 H2O <=> HCO3- + 2 Ammonia (R13420, EC 3.5.1.5). Catalysed by urease subunit alpha: ureC (IE4803_CH03539); urease subunit beta: ureB (IE4803_CH03542); urease subunit gamma: ureA (IE4803_CH03544).
  2-Oxoglutarate => L-Glutamate. L-Aspartate + 2-Oxoglutarate <=> Oxaloacetate + L-Glutamate (R00355, EC 2.6.1.1). Catalysed by aspartate aminotransferase: aatA-1 (IE4803_CH03218), aatA-2 (IE4803_PD00628).

Modules complete in this genome:
  Ornithine biosynthesis, glutamate => ornithine (M00028)
  Arginine biosynthesis, ornithine => arginine (M00844)
